Pathway: Aminoacyl-tRNA biosynthesis - Staphylococcus aureus subsp. aureus SA957 (CA-MRSA)
KEGG pathway sauu00970
Organism: Staphylococcus aureus subsp. aureus SA957 (CA-MRSA) (Prokaryotes > Bacteria > Bacilli > Staphylococcus)
Genes are placed on KEGG's reference pathway by orthology. The organism may not use every step.
Class: Genetic Information Processing > Translation

Reactions
  L-Tyrosine => L-Tyrosyl-tRNA(Tyr). ATP + L-Tyrosine + tRNA(Tyr) <=> AMP + Diphosphate + L-Tyrosyl-tRNA(Tyr) (R02918, EC 6.1.1.1). Catalysed by tyrosyl-tRNA synthetase: tyrS (SA957_1674).
  L-Alanine => L-Alanyl-tRNA. ATP + L-Alanine + tRNA(Ala) <=> AMP + Diphosphate + L-Alanyl-tRNA (R03038, EC 6.1.1.7). Catalysed by alanyl-tRNA synthetase: alaS (SA957_1571).
  L-Arginine => L-Arginyl-tRNA(Arg). ATP + L-Arginine + tRNA(Arg) <=> AMP + Diphosphate + L-Arginyl-tRNA(Arg) (R03646, EC 6.1.1.19). Catalysed by arginyl-tRNA synthetase: argS (SA957_0565).
  L-Asparagine => L-Asparaginyl-tRNA(Asn). ATP + L-Asparagine + tRNA(Asn) <=> AMP + Diphosphate + L-Asparaginyl-tRNA(Asn) (R03648, EC 6.1.1.22). Catalysed by asparaginyl-tRNA synthetase: asnS (SA957_1344).
  L-Asparaginyl-tRNA(Asn) => L-Aspartyl-tRNA(Asn). L-Asparaginyl-tRNA(Asn) + L-Glutamate + Orthophosphate + ADP <=> L-Aspartyl-tRNA(Asn) + L-Glutamine + ATP + H2O (R04212, EC 6.3.5.6). Catalysed by aspartyl-tRNA(Asn)/glutamyl-tRNA(Gln) amidotransferase subunit A: gatA (SA957_1825); aspartyl-tRNA(Asn)/glutamyl-tRNA(Gln) amidotransferase subunit B: gatB (SA957_1824); aspartyl-tRNA(Asn)/glutamyl-tRNA(Gln) amidotransferase subunit C: gatC (SA957_1826).
  L-Cysteine => L-Cysteinyl-tRNA(Cys). ATP + L-Cysteine + tRNA(Cys) <=> AMP + Diphosphate + L-Cysteinyl-tRNA(Cys) (R03650, EC 6.1.1.16). Catalysed by cysteinyl-tRNA synthetase: cysS (SA957_0484).
  L-Glutamate => L-Glutamyl-tRNA(Gln). ATP + L-Glutamate + tRNA(Gln) <=> AMP + Diphosphate + L-Glutamyl-tRNA(Gln) (R03651, EC 6.1.1.24). Catalysed by nondiscriminating glutamyl-tRNA synthetase: gltX (SA957_0482).
  Glutaminyl-tRNA => L-Glutamyl-tRNA(Gln). Glutaminyl-tRNA + L-Glutamate + Orthophosphate + ADP <=> L-Glutamyl-tRNA(Gln) + L-Glutamine + ATP + H2O (R03905, EC 6.3.5.7). Catalysed by aspartyl-tRNA(Asn)/glutamyl-tRNA(Gln) amidotransferase subunit A: gatA; aspartyl-tRNA(Asn)/glutamyl-tRNA(Gln) amidotransferase subunit B: gatB; aspartyl-tRNA(Asn)/glutamyl-tRNA(Gln) amidotransferase subunit C: gatC.
  Glycine => Glycyl-tRNA(Gly). ATP + Glycine + tRNA(Gly) <=> AMP + Diphosphate + Glycyl-tRNA(Gly) (R03654, EC 6.1.1.14). Catalysed by glycyl-tRNA synthetase: SA957_1519.
  L-Histidine => L-Histidyl-tRNA(His). ATP + L-Histidine + tRNA(His) <=> AMP + Diphosphate + L-Histidyl-tRNA(His) (R03655, EC 6.1.1.21). Catalysed by histidyl-tRNA synthetase: hisS (SA957_1583).
  L-Isoleucine => L-Isoleucyl-tRNA(Ile). ATP + L-Isoleucine + tRNA(Ile) <=> AMP + Diphosphate + L-Isoleucyl-tRNA(Ile) (R03656, EC 6.1.1.5). Catalysed by isoleucyl-tRNA synthetase: ileS (SA957_1079).
  L-Leucine => L-Leucyl-tRNA. ATP + L-Leucine + tRNA(Leu) <=> AMP + Diphosphate + L-Leucyl-tRNA (R03657, EC 6.1.1.4). Catalysed by leucyl-tRNA synthetase: leuS (SA957_1703).
  L-Lysine => L-Lysyl-tRNA. ATP + L-Lysine + tRNA(Lys) <=> AMP + Diphosphate + L-Lysyl-tRNA (R03658, EC 6.1.1.6). Catalysed by lysyl-tRNA synthetase, class II: lysS (SA957_0471).
  L-Methionine => L-Methionyl-tRNA. ATP + L-Methionine + tRNA(Met) <=> AMP + Diphosphate + L-Methionyl-tRNA (R03659, EC 6.1.1.10). Catalysed by methionyl-tRNA synthetase: metG (SA957_0443).
  L-Methionyl-tRNA + 10-Formyltetrahydrofolate <=> Tetrahydrofolate + N-Formylmethionyl-tRNA (R03940, EC 2.1.2.9). Catalysed by methionyl-tRNA formyltransferase: SA957_1104.
  L-Phenylalanine => L-Phenylalanyl-tRNA(Phe). ATP + L-Phenylalanine + tRNA(Phe) <=> AMP + Diphosphate + L-Phenylalanyl-tRNA(Phe) (R03660, EC 6.1.1.20). Catalysed by phenylalanyl-tRNA synthetase alpha chain: pheS (SA957_1023); phenylalanyl-tRNA synthetase beta chain: pheT (SA957_1024).
  L-Proline => L-Prolyl-tRNA(Pro). ATP + L-Proline + tRNA(Pro) <=> AMP + Diphosphate + L-Prolyl-tRNA(Pro) (R03661, EC 6.1.1.15). Catalysed by prolyl-tRNA synthetase: proS (SA957_1151).
  L-Serine => L-Seryl-tRNA(Ser). ATP + L-Serine + tRNA(Ser) <=> AMP + Diphosphate + L-Seryl-tRNA(Ser) (R03662, EC 6.1.1.11). Catalysed by seryl-tRNA synthetase: serS (SA957_0010).
  L-Threonine => L-Threonyl-tRNA(Thr). ATP + L-Threonine + tRNA(Thr) <=> AMP + Diphosphate + L-Threonyl-tRNA(Thr) (R03663, EC 6.1.1.3). Catalysed by threonyl-tRNA synthetase: thrS (SA957_1627).
  L-Tryptophan => L-Tryptophanyl-tRNA(Trp). ATP + L-Tryptophan + tRNA(Trp) <=> AMP + Diphosphate + L-Tryptophanyl-tRNA(Trp) (R03664, EC 6.1.1.2). Catalysed by tryptophanyl-tRNA synthetase: trpS (SA957_0878).
  L-Valine => L-Valyl-tRNA(Val). ATP + L-Valine + tRNA(Val) <=> AMP + Diphosphate + L-Valyl-tRNA(Val) (R03665, EC 6.1.1.9). Catalysed by valyl-tRNA synthetase: valS (SA957_1608).
  L-Aspartate => L-Aspartyl-tRNA(Asp). tRNA(Asp) + L-Aspartate + ATP <=> L-Aspartyl-tRNA(Asp) + Diphosphate + AMP (R05577, EC 6.1.1.12). Catalysed by aspartyl-tRNA synthetase: aspS (SA957_1582).
  L-Glutamate => L-Glutamyl-tRNA(Glu). tRNA(Glu) + L-Glutamate + ATP <=> L-Glutamyl-tRNA(Glu) + Diphosphate + AMP (R05578, EC 6.1.1.24). Catalysed by nondiscriminating glutamyl-tRNA synthetase: gltX.
  L-Serine => L-Seryl-tRNA(Sec). ATP + L-Serine + tRNA(Sec) <=> AMP + Diphosphate + L-Seryl-tRNA(Sec) (R08218, EC 6.1.1.11). Catalysed by seryl-tRNA synthetase: serS.

Other genes on the map
  SA957_t012: tRNA-Ala [K14218]
  SA957_t040: tRNA-Ala [K14218]
  SA957_t049: tRNA-Ala [K14218]
  SA957_t010: tRNA-Arg [K14219]
  SA957_t013: tRNA-Arg [K14219]
  SA957_t016: tRNA-Arg [K14219]
  SA957_t042: tRNA-Arg [K14219]
  SA957_t015: tRNA-Asn [K14220]
  SA957_t019: tRNA-Asn [K14220]
  SA957_t058: tRNA-Asn [K14220]
  SA957_t002: tRNA-Asp [K14221]
  SA957_t023: tRNA-Asp [K14221]
  SA957_t034: tRNA-Asp [K14221]
  SA957_t027: tRNA-Cys [K14222]
  SA957_t028: tRNA-Gln [K14223]
  SA957_t054: tRNA-Gln [K14223]
  SA957_t001: tRNA-Glu [K14224]
  SA957_t018: tRNA-Glu [K14224]
  SA957_t057: tRNA-Glu [K14224]
  SA957_t008: tRNA-Gly [K14225]
  SA957_t020: tRNA-Gly [K14225]
  SA957_t026: tRNA-OTHER [K14225]
  SA957_t044: tRNA-Gly [K14225]
  SA957_t051: tRNA-Gly [K14225]
  SA957_t021: tRNA-His [K14226]
  SA957_t029: tRNA-His [K14226]
  SA957_t004: tRNA-Ile [K14227]
  SA957_t050: tRNA-Ile [K14227]
  SA957_t009: tRNA-Leu [K14228]
  SA957_t025: tRNA-Leu [K14228]
  SA957_t043: tRNA-Leu [K14228]
  SA957_t045: tRNA-Leu [K14228]
  SA957_t052: tRNA-Leu [K14228]
  SA957_t007: tRNA-Lys [K14229]
  SA957_t046: tRNA-Lys [K14229]
  SA957_t053: tRNA-Lys [K14229]
  SA957_t024: tRNA-Met [K14230]
  SA957_t035: tRNA-Met [K14230]
  SA957_t038: tRNA-Met [K14230]
  SA957_t039: tRNA-Met [K14230]
  SA957_t022: tRNA-Phe [K14231]
  SA957_t033: tRNA-Phe [K14231]
  SA957_t011: tRNA-Pro [K14232]
  SA957_t041: tRNA-Pro [K14232]
  SA957_t003: tRNA-OTHER [K14233]
  SA957_t014: tRNA-Ser [K14233]
  SA957_t017: tRNA-Ser [K14233]
  SA957_t036: tRNA-Ser [K14233]
  SA957_t037: tRNA-OTHER [K14233]
  SA957_t006: tRNA-Thr [K14234]
  SA957_t032: tRNA-Thr [K14234]
  SA957_t047: tRNA-Thr [K14234]
  SA957_t030: tRNA-Trp [K14235]
  SA957_t031: tRNA-Tyr [K14236]
  SA957_t055: tRNA-Tyr [K14236]
  SA957_t005: tRNA-Val [K14237]
  SA957_t048: tRNA-Val [K14237]
  SA957_t056: tRNA-Val [K14237]
